28133.90 (emmamglass/PATHGENN), a genome-scale metabolic model of Prevotella nigrescens: subsystems with one or two reactions
The model file names no subsystems; reactions are grouped by the subsystem or pathway that their identifiers have in BiGG, VMH, KEGG or MetaCyc, so a group may be only a fragment of its pathway.
Gene identifiers with a prefix, such as ffa:FFWV33_16615, appear to be sequence matches in KEGG and can belong to other species.

- dTDP-4-oxo-6-deoxy-D-glucose ⇌ TDP-3-keto-6-deoxy--alphaD-galactose in the cytosol. Dtdp-4-Dehydro-6-Deoxy-Alpha-D-Glucopyranose:Dtdp-3-Dehydro-6-Deoxy-Alpha-D-Galactopyranose Isomerase (EC 5.3.2.3), encoded by ag:AAS55720.
- dTDP-3-amino-3,6-dideoxy-alpha-D-galactopyranose + 2-Oxoglutarate ⇌ TDP-3-keto-6-deoxy--alphaD-galactose + L-Glutamate in the cytosol. Dtdp-3-Amino-3,6-Dideoxy-Alpha-D-Galactopyranose:2-Oxoglutarate Aminotransferase (EC 2.6.1.90), encoded by ag:AAS55722.
Subsystem: dTDP-3-acetamido-alpha-D-fucose biosynthesis

- UDP-N-acetylglucosamine + Undecaprenylphosphate ⇌ UMP + Undecaprenyl diphospho N-acetyl-glucosamine in the cytosol. Udp-N-Acetyl-D-Glucosamine:Undecaprenyl-Phosphate N-Acetyl-D-Glucosamine Phosphotransferase (EC 2.7.8.33), encoded by ffa:FFWV33_16615 or gur:Gura_3046 or pit:PIN17_A1788.
Subsystem: enterobacterial common antigen biosynthesis

- Cerebroside + 5-acetamido-3,5-dideoxy-D-glycero-beta-D-galacto-non-2-ulopyranosonate ⇌ GM4 + H2O in the cytosol. Acylneuraminyl hydrolase (EC 3.2.1.18), encoded by elt:FGE20_10510 or grw:FTO74_06220.
- LacCer + H2O ⇌ alpha-D-Galactose + Glucocerebroside in the cytosol. R06099 (EC 3.2.1.23), encoded by lrs:PX52LOC_03356.
Subsystem: Sphingolipid metabolism

- 2-Trimethylaminoethylphosphonate + CTP ⇌ CMP-2-trimethylaminoethylphosphonate + PPi + H+ in the cytosol. CTP:choline-phosphate cytidylyltransferase (EC 2.7.7.15), encoded by pit:PIN17_A0659.
- Fosfonet + H2O → Acetate + Phosphate + H+ in the cytosol. Phosphonoacetate phosphonohydrolase (EC 3.11.1.2), encoded by smaz:LH19_15825.
Subsystem: Phosphonate and phosphinate metabolism

- GDP-mannose + Dolichyl phosphate + H+ ⇌ Dolichyl phosphate D-mannose + GDP in the cytosol. GDPmannose:dolichyl-phosphate O-beta-D-mannosyltransferase (EC 2.4.1.83), encoded by pit:PIN17_A1170 or dvm:DvMF_0756.
Subsystem: N-Glycan biosynthesis

- Aminofructose 6-phosphate + ribose-5-phosphate ⇌ Iminoerythrose 4-phosphate + Sedoheptulose7-phosphate in the cytosol. 1-deoxy-1-imino-D-erythrose 4-phosphate synthase (EC 2.2.1.1), encoded by pit:PIN17_A1360.
Subsystem: Biosynthesis of ansamycins

- D-fructose-6-phosphate + Glyceraldehyde3-phosphate ⇌ D-Erythrose4-phosphate + D-Xylulose5-phosphate in the cytosol. Transketolase, Putative (EC 2.2.1.1), encoded by pit:PIN17_A1360.
- Glycerone-phosphate + D-Erythrose4-phosphate ⇌ Sedoheptulose 1,7-bisphosphate in the cytosol. Sedoheptulose 1,7-Bisphosphate D-Glyceraldehyde-3-Phosphate-Lyase (EC 4.1.2.-, 4.1.2.13), encoded by pit:PIN17_A1057.
Subsystem: Carbon fixation in photosynthetic organisms

- Ethyne + H2O + ATP + H+ + Reducedferredoxin ⇌ Ethylene + ADP + Phosphate + Oxidizedferredoxin in the cytosol. Reduced Ferredoxin:Acetylene Oxidoreductase (Atp-Hydrolysing) (EC 1.18.6.1), encoded by taci:TDSAC_1033 or mvn:Mevan_1152.
- Formaldehyde + H2O + NAD ⇌ Formate + NADH + 2 H+ in the cytosol. Formaldehyde dehydrogenase (EC 1.2.1.46), encoded by malk:MalAC0309_0109.
Subsystem: Chloroalkane and chloroalkene degradation

- Apoprotein + Octanoyl-ACP ⇌ Protein N6-(octanoyl)lysine + H+ + ACP in the cytosol. octanoyl-[acp]:protein N6-octanoyltransferase (EC 2.3.1.181), encoded by pah:Poras_1205.
Subsystem: Lipoic acid metabolism

- L-Gulonolactone + H2O ⇌ Gulonate + H+ in the cytosol. L-Gulono-1,4-lactone lactonohydrolase (EC 3.1.1.17, 3.1.1.25), encoded by add:HUW48_06260.
Subsystem: Ascorbate and aldarate metabolism

- 2-Oxepanone + H2O → 6-Hydroxyhexanoate + H+ in the cytosol. epsilon-Caprolactone lactonohydrolase (EC 3.1.1.-, 3.1.1.17), encoded by add:HUW48_06260 or lmoi:VV02_08280.
- N-Cyclohexylformamide + H+ ⇌ Cyclohexyl isocyanide + H2O in the cytosol. N-cyclohexylformamide hydro-lyase (EC 4.2.1.103), encoded by rgl:CS053_12030.
Subsystem: Caprolactam degradation

- 3-Fumarylpyruvate + H2O → Pyruvate + H+ + Fumarate in the cytosol. 3-Fumarylpyruvate Fumarylhydrolase (EC 3.7.1.-, 3.7.1.20, 3.7.1.5), encoded by bfb:VU15_18020.
Subsystem: Tyrosine metabolism

- Phthalate-4,5-cis-dihydrodiol + NAD → 4,5-Dihydroxyphthalate + NADH + H+ in the cytosol. Cis-4,5-Dihydroxycyclohexa-1(6),2-Diene-1,2-Dicarboxylate:Nad+ Oxidoreductase (EC 1.3.1.64), encoded by chri:DK842_14610.
Subsystem: Polycyclic aromatic hydrocarbon degradation

- Ribitol 5-phosphate + CTP ⇌ CDP-ribitol + PPi in the cytosol. CTP:D-ribitol-5-phosphate cytidylyltransferase (EC 2.7.7.40), encoded by pit:PIN17_A0151.
- UTP + Glucose-1-phosphate ⇌ PPi + UDP-glucose in the cytosol. UTP:alpha-D-glucose-1-phosphate uridylyltransferase (EC 2.7.7.9), no gene assigned.
Subsystem: Pentose and glucuronate interconversions

- NAD + CoA + Pyruvate ⇌ NADH + CO2 + Acetyl-CoA in the cytosol. Pyruvate Dehydrogenase (EC 1.2.1.-, 1.2.1.M10, 1.2.4.1), encoded by pit:PIN17_A1430.
Subsystem: pyruvate fermentation to acetate and lactate I

- NAD + CoA + 2-Oxoglutarate ⇌ Succinyl-CoA + NADH + CO2 in the cytosol. 2-Oxoglutarate dehydrogenase complex (EC 1.2.1.M9, 1.2.4.2, 1.8.1.4), encoded by pit:PIN17_A1430.
Subsystem: superpathway of cytosolic glycolysis (plants), pyruvate dehydrogenase and TCA cycle

- 5-Fluoromuconolactone + H2O ⇌ F- + 2 H+ + Maleylacetate in the cytosol. 5-fluoromuconolactone lactonohydrolase (EC 3.1.1.45), encoded by thc:TCCBUS3UF1_17280.
- 4-Fluoromuconolactone + H2O ⇌ 2 H+ + F- + Maleylacetate in the cytosol. 4-fluoromuconolactone lactonohydrolase (EC 3.1.1.45), encoded by thc:TCCBUS3UF1_17280.
Subsystem: Fluorobenzoate degradation

- 3-Ketolactose + H2O ⇌ 3-Keto-beta-D-galactose + beta-D-Glucose in the cytosol. 3-Ketolactose Hydrolase (EC 3.2.1.23), encoded by lrs:PX52LOC_03356.
Subsystem: lactose degradation II

- GM2 + H2O ⇌ N-Acetyl-beta-D-galactosamine + GM3 in the cytosol. N-Acetyl-D-galactosaminyl-(N-acetylneuraminyl)-D-galactosyl-D- glucosylceramide N-acetylhexosaminohydrolase (EC 3.2.1.52), encoded by bbf:BBB_1414 or pfus:ADJ77_04110.
Subsystem: Glycosphingolipid biosynthesis - ganglio series

- Molybdate + 5'-O-{[({[(5aR,8R,9aR)-2-amino-4-oxo-6-sulfanyl-7-sulfido-3,5,5a,8,9a,10-hexahydro-4H-pyrano[3,2-g]pteridin-8-yl]methoxy}phosphinato)oxy]phosphinato}adenosine + H+ ⇌ Mo-molybdopterin + H2O + AMP in the cytosol. Adenylyl-Molybdopterin:Molybdate Molybdate Transferase (Amp-Forming) (EC 2.10.1.1), encoded by aai:AARI_04680 or iva:Isova_2221.
Subsystem: molybdenum cofactor biosynthesis

- 5-Hydroxyferuloyl-CoA + S-Adenosyl-L-methionine ⇌ Sinapoyl-CoA + S-Adenosyl-homocysteine + H+ in the cytosol. S-Adenosyl-L-Methionine:Caffeoyl-Coa 3-O-Methyltransferase (EC 2.1.1.104), encoded by pit:PIN17_A0739.
Subsystem: Phenylpropanoid biosynthesis

- Phosphate + Acetyl-CoA ⇌ CoA + Acetylphosphate in the cytosol. Acetyl-Coa:Phosphate Acetyltransferase (EC 2.3.1.8), encoded by pit:PIN17_A0746.
- ATP + Acetate ⇌ ADP + Acetylphosphate in the cytosol. Acetate Kinase (Ec:2.7.2.1) (EC 2.7.2.15), encoded by pit:PIN17_A0745.
Subsystem: Taurine and hypotaurine metabolism

- Acrylamide + H2O → Acrylate + NH3 in the cytosol. Acrylamidase (EC 3.5.1.4), encoded by lagg:B0E33_10030.
- Acetyl-CoA + Acrylate ⇌ Acetate + Acrylyl-CoA in the cytosol. rxn03799 (EC 2.8.3.12), encoded by acou:A5CBH24_21700.
Subsystem: Styrene degradation

- Benzamide + H2O → Benzoate + NH3 in the cytosol. Acylamide aminohydrolase (EC 3.5.1.4), encoded by lagg:B0E33_10030.
Subsystem: Aminobenzoate degradation

- 4-Carboxymuconolactone + H+ → 3-oxoadipate-enol-lactone + CO2 in the cytosol. 4-Carboxymuconolactone carboxy-lyase (EC 4.1.1.44), encoded by afs:AFR_14515.
Subsystem: Benzoate degradation

- N-(6-Aminohexanoyl)-6-aminohexanoate + H2O ⇌ 2 Epsilcapramine in the cytosol. N-(6-Aminohexanoyl)-6-aminohexanoate amidohydrolase (EC 3.5.1.46), encoded by ag:BAA05087.
Subsystem: nylon-6 oligomer degradation

- 3-Oxostearoyl-CoA + NADPH + H+ ⇌ 3-Hydroxystearoyl-CoA + NADP in the cytosol. rxn07573 (EC 1.1.1.-), encoded by htr:EPV75_09745 or pit:PIN17_0326.
Subsystem: Biosynthesis of unsaturated fatty acids

- D-Ribulose5-phosphate ⇌ D-Arabinose5-phosphate in the cytosol. D-Arabinose-5-Phosphate Aldose-Ketose-Isomerase (EC 5.3.1.13), encoded by pit:PIN17_A1816.
Subsystem: superpathway of (Kdo)2-lipid A biosynthesis

- scyllo-Inositol + NAD ⇌ 2-Inosose + NADH + H+ in the cytosol. Scyllo-Inositol:Nad+ Oxidoreductase (EC 1.1.1.-, 1.1.1.370), encoded by psac:PSM36_1243.
- Inositol 1,3,4,5-tetrakisphosphate + H2O ⇌ Ins(1,4,5)P3 + Phosphate in the cytosol. Inositol-1,3,4,5-Tetrakisphosphate 3-Phosphatase (EC 3.1.3.62), encoded by fpp:FPB0191_00112.
Subsystem: Inositol phosphate metabolism

- (4S,7R)-4-Isopropenyl-7-methyl-2-oxo-oxepanone + H2O → (3S)-6-Hydroxy-3-isopropenyl-heptanoate + H+ in the cytosol. 4-isopropenyl-7-methyloxepan-2-one lactonohydrolase (EC 3.1.1.83), encoded by lmoi:VV02_08280.
Subsystem: Limonene and pinene degradation

- CMP-KDO + kdo2-lipid iva ⇌ Kdo3-lipid IVA + CMP + H+ in the cytosol. Cmp-3-Deoxy-D-Manno-Oct-2-Ulosonate:(Kdo)2-Lipid Iva 3-Deoxy-D-Manno-Oct-2-Ulosonate Transferase [(2->8) Glycosidic Bond-Forming] (EC 2.4.99.14), encoded by pit:PIN17_A0931.
Subsystem: Kdo transfer to lipid IVA III (Chlamydia)

- DPG + H2O ⇌ Phosphate + 2-Phospho-D-glycerate in the cytosol. Mipp1 (EC 3.1.3.80), encoded by fpp:FPB0191_00112.
Subsystem: Rapoport-Luebering glycolytic shunt

- 15(S)-HPETE + 2 GSH → Oxidized glutathione + 15(S)-HETE + H2O in the cytosol. Glutathione: 15-HPETE oxidoreductase (EC 1.11.1.9), encoded by pit:PIN17_A1406 or pit:PIN17_A0601.
- 5(S)-HPETE + 2 GSH → 5-HETE + H2O + Oxidized glutathione in the cytosol. Glutathione: 5-HPETE oxidoreductase (EC 1.11.1.9), encoded by pit:PIN17_A1406 or pit:PIN17_A0601.
Subsystem: Arachidonic acid metabolism

- FMNH2 + NAD ⇌ NADH + FMN + H+ in the cytosol. FMNH2:NAD+ oxidoreductase (EC 1.5.1.-, 1.5.1.29, 1.5.1.39), encoded by pdn:HMPREF9137_2494.
- NADPH + FMN + H+ ⇌ NADP + FMNH2 in the cytosol. FMN reductase (EC 1.5.1.-, 1.5.1.29, 1.5.1.38), encoded by pdn:HMPREF9137_2494.
Subsystem: Butirosin and neomycin biosynthesis

- O-Acetyl-L-serine + Selenide ⇌ Selenocysteine + Acetate in the cytosol. O3-Acetyl-L-serine acetate-lyase (adding hydrogen sulfide) (EC 2.5.1.47), encoded by pfla:Pflav_073950.
Subsystem: superpathway of seleno-compound metabolism

- strcoa + Glycerol-3-phosphate ⇌ 1-octadecanoyl-sn-glycerol 3-phosphate + CoA in the cytosol. Acyl-Coa:Sn-Glycerol-3-Phosphate 1-O-Acyltransferase (EC 2.3.1.15), no gene assigned.
Subsystem: superpathway of phospholipid biosynthesis I (bacteria)

- 2 Fe2+ [extracellular] ⇌ 2 Fe2+ [cytosol]. RXN-9458.ce, no gene assigned.
Subsystem: iron reduction and absorption

- H2O + ATP + 7 H+ + N2 + 6 Reduced-flavodoxins ⇌ ADP + Phosphate + 2 NH3 + 6 Oxidized-flavodoxins in the cytosol. Reduced Flavodoxin:Dinitrogen Oxidoreductase (Atp-Hydrolysing) (EC 1.19.6.1), no gene assigned.
Subsystem: nitrogen fixation II (flavodoxin)

- 2 NO ⇌ O2 + N2 in the cytosol. R09996, no gene assigned.
Subsystem: nitrite-dependent anaerobic methane oxidation

- Pyruvate + H+ + 2-Oxobutyrate ⇌ CO2 + 2-Aceto-2-hydroxybutanoate in the cytosol. Pyruvate:2-Oxobutanoate Acetaldehydetransferase (Decarboxylating) (EC 2.2.1.6), no gene assigned.
Subsystem: Valine, leucine and isoleucine biosynthesis

- 9 NADPH + 8 H+ + Isobutyryl-CoA + 2 Malonyl-acyl-carrierprotein- ⇌ (E)-8-methyl-6-nonenoate + 5 H2O + 9 NADP + CoA + 2 ACP in the cytosol. rxn41088_c, no gene assigned.
- 3 H2O + H+ + Isobutyryl-CoA + 2 Malonyl-acyl-carrierprotein- ⇌ 4 O2 + CoA + 2 ACP + (E)-8-methyl-6-nonenoate in the cytosol. RXN-8926, no gene assigned.
Subsystem: capsaicin biosynthesis

- H2O + NAD + L-Lysine ⇌ 2-Aminoadipate 6-semialdehyde + NADH + NH3 + H+ in the cytosol. L-Lysine:NAD+ 6-oxidoreductase (deaminating) (EC 1.4.1.18), no gene assigned.
Subsystem: Tropane, piperidine and pyridine alkaloid biosynthesis

- H2O + NADP + 2-Aminoadipate 6-semialdehyde ⇌ NADPH + 2 H+ + L-2-Aminoadipate in the cytosol. L-2-Aminoadipate-6-semialdehyde:NADP+ 6-oxidoreductase (EC 1.2.1.31), no gene assigned.
Subsystem: Lysine degradation

- Nitrite [extracellular] + Nitrate [extracellular] ⇌ Nitrate [cytosol] + Nitrite [cytosol]. Trans-Rxn0-239.Cp, no gene assigned.
Subsystem: nitrate reduction I (denitrification)

- 3 H2O + H2S + 6 Oxidized-ferredoxins ⇌ 6 H+ + Sulfite + 6 Reduced-ferredoxins in the cytosol. SULFITE-REDUCTASE-FERREDOXIN-RXN (EC 1.8.7.1), no gene assigned.
Subsystem: assimilatory sulfate reduction II